One subsystem of Gut microbiome atlas model msp_0361, a genome-scale metabolic model of Firmicutes bacterium CAG:170 (metagenomic species pangenome msp_0361): 19 reactions.
The model file names no subsystems; reactions are grouped by the subsystem or pathway that their identifiers have in BiGG, VMH, KEGG or MetaCyc, so a group may be only a fragment of its pathway.

1. 2-Oxoglutaramate amidohydrolase, EC 3.5.1.3
   H2O + 2-Oxoglutaramate => NH3 + 2-Oxoglutarate  (cytosol)

2. L-Glutamate:NADP+ oxidoreductase (transaminating), EC 1.4.1.13
   NADPH + 2-Oxoglutarate + L-Glutamine + H+ => NADP + 2 L-Glutamate  (cytosol)

3. L-Glutamate:ammonia ligase (ADP-forming), EC 6.3.1.2
   ATP + NH3 + L-Glutamate => ADP + Phosphate + L-Glutamine + H+  (cytosol)

4. L-Glutamine amidohydrolase, EC 3.5.1.2, 3.5.1.38, 6.3.5.5
   H2O + L-Glutamine => NH3 + L-Glutamate  (cytosol)

5. L-Glutamate 1-carboxy-lyase, EC 4.1.1.15, 4.1.1.19
   L-Glutamate + H+ => CO2 + GABA  (cytosol)

6. 4-Aminobutanoate:2-oxoglutarate aminotransferase, EC 2.6.1.19
   2-Oxoglutarate + GABA <=> L-Glutamate + 4-Oxobutanoate  (cytosol)

7. L-Aspartate:2-oxoglutarate aminotransferase, EC 2.6.1.1
   2-Oxoglutarate + L-Aspartate <=> L-Glutamate + Oxaloacetate  (cytosol)

8. Succinate-semialdehyde:NAD+ oxidoreductase, EC 1.2.1.16, 1.2.1.24
   H2O + NAD + 4-Oxobutanoate => NADH + Succinate + 2 H+  (cytosol)

9. Succinate-semialdehyde:NADP+ oxidoreductase, EC 1.2.1.16
   H2O + NADP + 4-Oxobutanoate => NADPH + Succinate + 2 H+  (cytosol)

10. L-aspartate:L-glutamine amido-ligase (AMP-forming), EC 6.3.5.4
   H2O + ATP + L-Aspartate + L-Glutamine => PPi + AMP + L-Glutamate + L-Asparagine  (cytosol)

11. L-Asparagine amidohydrolase, EC 3.5.1.1, 3.5.1.38
   H2O + L-Asparagine => NH3 + L-Aspartate  (cytosol)

12. L-Aspartic acid:oxygen oxidoreductase (deaminating), EC 1.4.3.2, 1.4.3.16
   H2O + O2 + L-Aspartate => NH3 + H2O2 + Oxaloacetate  (cytosol)

13. L-Aspartate:ammonia ligase (AMP-forming), EC 6.3.1.1
   ATP + NH3 + L-Aspartate => PPi + AMP + L-Asparagine  (cytosol)

14. L-Aspartate racemase, EC 5.1.1.13
   L-Aspartate <=> D-Aspartate  (cytosol)

15. L-Glutamine:D-fructose-6-phosphate aminotransferase (hexose, EC 2.6.1.16
   L-Glutamine + D-fructose-6-phosphate => L-Glutamate + D-Glucosamine phosphate  (cytosol)

16. L-Glutamate:NADP+ oxidoreductase (deaminating), EC 1.4.1.3, 1.4.1.4
   NADPH + NH3 + 2-Oxoglutarate + H+ => H2O + NADP + L-Glutamate  (cytosol)

17. 2-Oxosuccinamate amidohydrolase, EC 3.5.1.3
   H2O + 2-Oxosuccinamate => NH3 + Oxaloacetate  (cytosol)

18. L-Alanine:NAD+ oxidoreductase (deaminating), EC 1.4.1.1
   NADH + NH3 + Pyruvate + H+ => H2O + NAD + L-Alanine  (cytosol)

19. N-(L-Argininosuccinate) arginie-lyase, EC 4.3.2.1
   L-Argininosuccinate => L-Arginine + Fumarate  (cytosol)

Subsystem: Alanine, aspartate and glutamate metabolism